One subsystem of Skeletal Muscle ['T1(81358)'] (ACabbia/tissueModels-distance), a genome-scale metabolic model of an organism or community that the file does not name: 604 reactions and 143 genes (part 4 of 4).
The model file names no subsystems; reactions are grouped by the subsystem or pathway that their identifiers have in BiGG, VMH, KEGG or MetaCyc, so a group may be only a fragment of its pathway.

424. Y+LAT2 Utilized transport
   L-lysinium(1+) [cytoplasm] + sodium(1+) [extracellular space] + L-phenylalanine [extracellular space] => L-lysinium(1+) [extracellular space] + sodium(1+) [cytoplasm] + L-phenylalanine [cytoplasm]
   Genes: HGNC:11064

425. Y+LAT2 Utilized transport
   L-argininium(1+) [cytoplasm] + sodium(1+) [extracellular space] + L-phenylalanine [extracellular space] => L-argininium(1+) [extracellular space] + sodium(1+) [cytoplasm] + L-phenylalanine [cytoplasm]
   Genes: HGNC:11064

426. Y+LAT2 Utilized transport
   sodium(1+) [extracellular space] + ornithine [cytoplasm] + L-phenylalanine [extracellular space] => sodium(1+) [cytoplasm] + ornithine [extracellular space] + L-phenylalanine [cytoplasm]
   Genes: HGNC:11064

427. Y+LAT2 Utilized transport
   L-histidine [cytoplasm] + sodium(1+) [extracellular space] + L-phenylalanine [extracellular space] => L-histidine [extracellular space] + sodium(1+) [cytoplasm] + L-phenylalanine [cytoplasm]
   Genes: HGNC:11064

428. Y+LAT2 Utilized transport
   L-citrulline [cytoplasm] + sodium(1+) [extracellular space] + L-phenylalanine [extracellular space] => L-citrulline [extracellular space] + sodium(1+) [cytoplasm] + L-phenylalanine [cytoplasm]
   Genes: HGNC:11064

429. Y+LAT2 Utilized transport
   L-homoserine [extracellular space] + L-lysinium(1+) [cytoplasm] + sodium(1+) [extracellular space] => L-homoserine [cytoplasm] + L-lysinium(1+) [extracellular space] + sodium(1+) [cytoplasm]
   Genes: HGNC:11064

430. Y+LAT2 Utilized transport
   L-argininium(1+) [cytoplasm] + L-homoserine [extracellular space] + sodium(1+) [extracellular space] => L-argininium(1+) [extracellular space] + L-homoserine [cytoplasm] + sodium(1+) [cytoplasm]
   Genes: HGNC:11064

431. Y+LAT2 Utilized transport
   L-homoserine [extracellular space] + sodium(1+) [extracellular space] + ornithine [cytoplasm] => L-homoserine [cytoplasm] + sodium(1+) [cytoplasm] + ornithine [extracellular space]
   Genes: HGNC:11064

432. Y+LAT2 Utilized transport
   L-histidine [cytoplasm] + L-homoserine [extracellular space] + sodium(1+) [extracellular space] => L-histidine [extracellular space] + L-homoserine [cytoplasm] + sodium(1+) [cytoplasm]
   Genes: HGNC:11064

433. Y+LAT2 Utilized transport
   L-citrulline [cytoplasm] + L-homoserine [extracellular space] + sodium(1+) [extracellular space] => L-citrulline [extracellular space] + L-homoserine [cytoplasm] + sodium(1+) [cytoplasm]
   Genes: HGNC:11064

434. Y+LAT2 Utilized transport
   L-leucine [extracellular space] + L-lysinium(1+) [cytoplasm] + sodium(1+) [extracellular space] => L-leucine [cytoplasm] + L-lysinium(1+) [extracellular space] + sodium(1+) [cytoplasm]
   Genes: HGNC:11064

435. Y+LAT2 Utilized transport
   L-argininium(1+) [cytoplasm] + L-leucine [extracellular space] + sodium(1+) [extracellular space] => L-argininium(1+) [extracellular space] + L-leucine [cytoplasm] + sodium(1+) [cytoplasm]
   Genes: HGNC:11064

436. Y+LAT2 Utilized transport
   L-leucine [extracellular space] + sodium(1+) [extracellular space] + ornithine [cytoplasm] => L-leucine [cytoplasm] + sodium(1+) [cytoplasm] + ornithine [extracellular space]
   Genes: HGNC:11064

437. Y+LAT2 Utilized transport
   L-histidine [cytoplasm] + L-leucine [extracellular space] + sodium(1+) [extracellular space] => L-histidine [extracellular space] + L-leucine [cytoplasm] + sodium(1+) [cytoplasm]
   Genes: HGNC:11064

438. Y+LAT2 Utilized transport
   L-citrulline [cytoplasm] + L-leucine [extracellular space] + sodium(1+) [extracellular space] => L-citrulline [extracellular space] + L-leucine [cytoplasm] + sodium(1+) [cytoplasm]
   Genes: HGNC:11064

439. Y+LAT2 Utilized transport
   L-alanine [extracellular space] + L-histidine [cytoplasm] + sodium(1+) [extracellular space] => L-alanine [cytoplasm] + L-histidine [extracellular space] + sodium(1+) [cytoplasm]
   Genes: HGNC:11064

440. Y+LAT2 Utilized transport
   L-glutamine [extracellular space] + L-histidine [cytoplasm] + sodium(1+) [extracellular space] => L-glutamine [cytoplasm] + L-histidine [extracellular space] + sodium(1+) [cytoplasm]
   Genes: HGNC:11064

441. Y+LAT2 Utilized transport
   L-cysteine [extracellular space] + L-histidine [cytoplasm] + sodium(1+) [extracellular space] => L-cysteine [cytoplasm] + L-histidine [extracellular space] + sodium(1+) [cytoplasm]
   Genes: HGNC:11064

442. Y+LAT2 Utilized transport
   L-asparagine [extracellular space] + L-histidine [cytoplasm] + sodium(1+) [extracellular space] => L-asparagine [cytoplasm] + L-histidine [extracellular space] + sodium(1+) [cytoplasm]
   Genes: HGNC:11064

443. Y+LAT2 Utilized transport
   glycine [extracellular space] + sodium(1+) [extracellular space] + ornithine [cytoplasm] => glycine [cytoplasm] + sodium(1+) [cytoplasm] + ornithine [extracellular space]
   Genes: HGNC:11064

444. Y+LAT2 Utilized transport
   L-alanine [extracellular space] + sodium(1+) [extracellular space] + ornithine [cytoplasm] => L-alanine [cytoplasm] + sodium(1+) [cytoplasm] + ornithine [extracellular space]
   Genes: HGNC:11064

445. Y+LAT2 Utilized transport
   L-glutamine [extracellular space] + sodium(1+) [extracellular space] + ornithine [cytoplasm] => L-glutamine [cytoplasm] + sodium(1+) [cytoplasm] + ornithine [extracellular space]
   Genes: HGNC:11064

446. Y+LAT2 Utilized transport
   L-cysteine [extracellular space] + sodium(1+) [extracellular space] + ornithine [cytoplasm] => L-cysteine [cytoplasm] + sodium(1+) [cytoplasm] + ornithine [extracellular space]
   Genes: HGNC:11064

447. Y+LAT2 Utilized transport
   L-asparagine [extracellular space] + sodium(1+) [extracellular space] + ornithine [cytoplasm] => L-asparagine [cytoplasm] + sodium(1+) [cytoplasm] + ornithine [extracellular space]
   Genes: HGNC:11064

448. Y+LAT2 Utilized transport
   L-alanine [extracellular space] + L-lysinium(1+) [cytoplasm] + sodium(1+) [extracellular space] => L-alanine [cytoplasm] + L-lysinium(1+) [extracellular space] + sodium(1+) [cytoplasm]
   Genes: HGNC:11064

449. Y+LAT2 Utilized transport
   L-glutamine [extracellular space] + L-lysinium(1+) [cytoplasm] + sodium(1+) [extracellular space] => L-glutamine [cytoplasm] + L-lysinium(1+) [extracellular space] + sodium(1+) [cytoplasm]
   Genes: HGNC:11064

450. Y+LAT2 Utilized transport
   L-asparagine [extracellular space] + L-lysinium(1+) [cytoplasm] + sodium(1+) [extracellular space] => L-asparagine [cytoplasm] + L-lysinium(1+) [extracellular space] + sodium(1+) [cytoplasm]
   Genes: HGNC:11064

451. Y+LAT2 Utilized transport
   L-citrulline [cytoplasm] + glycine [extracellular space] + sodium(1+) [extracellular space] => L-citrulline [extracellular space] + glycine [cytoplasm] + sodium(1+) [cytoplasm]
   Genes: HGNC:11064

452. Y+LAT2 Utilized transport
   L-argininium(1+) [cytoplasm] + L-asparagine [extracellular space] + sodium(1+) [extracellular space] => L-argininium(1+) [extracellular space] + L-asparagine [cytoplasm] + sodium(1+) [cytoplasm]
   Genes: HGNC:11064

453. Y+LAT2 Utilized transport
   L-asparagine [extracellular space] + L-citrulline [cytoplasm] + sodium(1+) [extracellular space] => L-asparagine [cytoplasm] + L-citrulline [extracellular space] + sodium(1+) [cytoplasm]
   Genes: HGNC:11064

454. Y+LAT2 Utilized transport
   L-alanine [extracellular space] + L-argininium(1+) [cytoplasm] + sodium(1+) [extracellular space] => L-alanine [cytoplasm] + L-argininium(1+) [extracellular space] + sodium(1+) [cytoplasm]
   Genes: HGNC:11064

455. Y+LAT2 Utilized transport
   L-argininium(1+) [cytoplasm] + L-glutamine [extracellular space] + sodium(1+) [extracellular space] => L-argininium(1+) [extracellular space] + L-glutamine [cytoplasm] + sodium(1+) [cytoplasm]
   Genes: HGNC:11064

456. Y+LAT2 Utilized transport
   L-argininium(1+) [cytoplasm] + L-cysteine [extracellular space] + sodium(1+) [extracellular space] => L-argininium(1+) [extracellular space] + L-cysteine [cytoplasm] + sodium(1+) [cytoplasm]
   Genes: HGNC:11064

457. Y+LAT2 Utilized transport
   L-citrulline [cytoplasm] + L-cysteine [extracellular space] + sodium(1+) [extracellular space] => L-citrulline [extracellular space] + L-cysteine [cytoplasm] + sodium(1+) [cytoplasm]
   Genes: HGNC:11064

458. Y+LAT2 Utilized transport
   L-citrulline [cytoplasm] + L-glutamine [extracellular space] + sodium(1+) [extracellular space] => L-citrulline [extracellular space] + L-glutamine [cytoplasm] + sodium(1+) [cytoplasm]
   Genes: HGNC:11064

459. Y+LAT2 Utilized transport
   L-alanine [extracellular space] + L-citrulline [cytoplasm] + sodium(1+) [extracellular space] => L-alanine [cytoplasm] + L-citrulline [extracellular space] + sodium(1+) [cytoplasm]
   Genes: HGNC:11064

460. exit of hydroxy-prloine across the basolateral surface of enterocytes
   trans-4-hydroxy-L-proline [cytoplasm] + L-alanine [extracellular space] + sodium(1+) [extracellular space] => trans-4-hydroxy-L-proline [extracellular space] + L-alanine [cytoplasm] + sodium(1+) [cytoplasm]
   Genes: HGNC:10942

461. transport of L-OH-Proline by the apical IMINO amino acid transporters in kidney and intestine
   trans-4-hydroxy-L-proline [extracellular space] + chloride [extracellular space] + 2 sodium(1+) [extracellular space] => trans-4-hydroxy-L-proline [cytoplasm] + chloride [cytoplasm] + 2 sodium(1+) [cytoplasm]
   Genes: HGNC:29437 and HGNC:30927

462. Transport of trans-4-hydroxy-L-proline
   trans-4-hydroxy-L-proline [extracellular space] <=> trans-4-hydroxy-L-proline [mitochondrion]

463. hydrolysis of cholesterol ester by cholesterol esterase, EC 3.1.1.13
   water + cholesterol ester => fatty acid anion + cholesterol + proton  (extracellular space)
   Genes: HGNC:6617

464. RTOTAL transport
   fatty acid anion [extracellular space] <=> fatty acid anion [cytoplasm]

465. N1-Methylnicotinamide transport
   1-methylnicotinamide [cytoplasm] + ATP(4-) [cytoplasm] + water [cytoplasm] => 1-methylnicotinamide [extracellular space] + ADP(3-) [cytoplasm] + proton [cytoplasm] + hydrogenphosphate [cytoplasm]

466. 3,4-Dihydroxyphenylethyleneglycol transport (diffusion)
   3,4-dihydroxyphenylethyleneglycol [cytoplasm] <=> 3,4-dihydroxyphenylethyleneglycol [extracellular space]

467. 3,4-Dihydroxy-L-phenylalanine transport
   L-dopa [extracellular space] <=> L-dopa [cytoplasm]
   Genes: HGNC:17027

468. 3-amino-isobutyrate transport
   (S)-3-aminoisobutyric acid [cytoplasm] => (S)-3-aminoisobutyric acid [extracellular space]

469. 3MLDA extracellular transport via diffusion
   1-methyl-4-imidazoleacetic acid [cytoplasm] <=> 1-methyl-4-imidazoleacetic acid [extracellular space]

470. glucuronidated compound transport
   5alpha-Dihydrotestosterone glucuronide [cytoplasm] + ATP(4-) [cytoplasm] + water [cytoplasm] => 5alpha-Dihydrotestosterone glucuronide [extracellular space] + ADP(3-) [cytoplasm] + proton [cytoplasm] + hydrogenphosphate [cytoplasm]
   Genes: HGNC:51

471. 5 alpha dihydrotesterone transport
   17beta-hydroxy-5alpha-androstan-3-one [extracellular space] <=> 17beta-hydroxy-5alpha-androstan-3-one [cytoplasm]

472. acetaldehyde reversible transport
   acetaldehyde [extracellular space] <=> acetaldehyde [cytoplasm]

473. acetone transport via proton symport
   Acetone [extracellular space] + proton [extracellular space] <=> Acetone [cytoplasm] + proton [cytoplasm]
   Genes: HGNC:10922 or HGNC:10924 or HGNC:10928

474. adenine reversible transport, cytosol
   adenine [extracellular space] <=> adenine [cytoplasm]
   Genes: HGNC:11004

475. adenosine facilated transport in cytosol
   adenosine [extracellular space] <=> adenosine [cytoplasm]
   Genes: HGNC:11003 or HGNC:11004

476. glucuronidated compound transport
   androsterone 3-glucosiduronic acid [cytoplasm] + ATP(4-) [cytoplasm] + water [cytoplasm] => ADP(3-) [cytoplasm] + androsterone 3-glucosiduronic acid [extracellular space] + proton [cytoplasm] + hydrogenphosphate [cytoplasm]
   Genes: HGNC:51

477. androsterone transport
   androsterone [extracellular space] <=> androsterone [cytoplasm]

478. L-arabinoase extracellular transport
   L-arabinose [extracellular space] <=> L-arabinose [cytoplasm]

479. Biotin reversible transport via proton symport
   biotinate [extracellular space] + proton [extracellular space] <=> biotinate [cytoplasm] + proton [cytoplasm]
   Genes: HGNC:10922

480. cAMP transport (ATP-dependent)
   ATP(4-) [cytoplasm] + 3',5'-cyclic AMP(1-) [cytoplasm] + water [cytoplasm] => ADP(3-) [cytoplasm] + 3',5'-cyclic AMP(1-) [extracellular space] + proton [cytoplasm] + hydrogenphosphate [cytoplasm]
   Genes: HGNC:14639 or HGNC:55 or HGNC:56

481. cGMP transport (ATP-dependent)
   3',5'-cyclic GMP(1-) [cytoplasm] + ATP(4-) [cytoplasm] + water [cytoplasm] => 3',5'-cyclic GMP(1-) [extracellular space] + ADP(3-) [cytoplasm] + proton [cytoplasm] + hydrogenphosphate [cytoplasm]
   Genes: HGNC:14639 or HGNC:55 or HGNC:56

482. Choline uniport
   choline [extracellular space] <=> choline [cytoplasm]
   Genes: HGNC:10966 or HGNC:10969

483. chloride transport via oxalate countertransport (2:1)
   2 chloride [extracellular space] + oxalate(2-) [cytoplasm] => 2 chloride [cytoplasm] + oxalate(2-) [extracellular space]
   Genes: HGNC:14472

484. fatty acid transport via diffusion
   (7Z,10Z,13Z,16Z,19Z)-docosapentaenoic acid [extracellular space] <=> (7Z,10Z,13Z,16Z,19Z)-docosapentaenoic acid [cytoplasm]

485. CO transporter via diffusion
   carbon monoxide [cytoplasm] <=> carbon monoxide [extracellular space]

486. crmp hs transport
   N-acylsphingosine 1-phosphate(2-) [cytoplasm] <=> N-acylsphingosine 1-phosphate(2-) [extracellular space]

487. cytosine transport via facilated diffusion
   cytosine [extracellular space] <=> cytosine [cytoplasm]
   Genes: HGNC:11004

488. Cyanide transport via diffusion (extracellular to cytosol)
   hydrogen cyanide [extracellular space] <=> hydrogen cyanide [cytoplasm]

489. cytidine facilated transport in cytosol
   cytidine [extracellular space] <=> cytidine [cytoplasm]
   Genes: HGNC:11003 or HGNC:11004

490. D-3-amino-isobutyrate transport
   (R)-3-aminoisobutyric acid [cytoplasm] => (R)-3-aminoisobutyric acid [extracellular space]

491. deoxyadenosine transport via diffusion
   2'-deoxyadenosine [extracellular space] <=> 2'-deoxyadenosine [cytoplasm]
   Genes: HGNC:11004

492. diacylglycerol transport
   diglyceride [extracellular space] <=> diglyceride [cytoplasm]

493. fatty acid transport via diffusion
   (4Z,7Z,10Z,13Z,16Z)-docosa-4,7,10,13,16-pentaenoic acid [extracellular space] <=> (4Z,7Z,10Z,13Z,16Z)-docosa-4,7,10,13,16-pentaenoic acid [cytoplasm]

494. deoxycytidine transport via diffusion
   2'-deoxycytidine [extracellular space] <=> 2'-deoxycytidine [cytoplasm]
   Genes: HGNC:11004

495. bile acid intracellular transport
   glycochenodeoxycholate [extracellular space] <=> glycochenodeoxycholate [cytoplasm]

496. deoyguanosine transport via diffusion
   2'-deoxyguanosine [extracellular space] <=> 2'-deoxyguanosine [cytoplasm]
   Genes: HGNC:11004

497. dehydroascorbate transport (uniport)
   dehydroascorbide(1-) [extracellular space] <=> dehydroascorbide(1-) [cytoplasm]
   Genes: HGNC:11005 or HGNC:11007 or HGNC:11009

498. deoxyinosine transport via diffusion
   2'-deoxyinosine [extracellular space] <=> 2'-deoxyinosine [cytoplasm]
   Genes: HGNC:11004

499. D-lactate transport via proton symport
   proton [extracellular space] + (R)-lactate [extracellular space] <=> proton [cytoplasm] + (R)-lactate [cytoplasm]
   Genes: HGNC:10922 or HGNC:10924 or HGNC:10928 or HGNC:16270

500. fatty acid transport via diffusion
   all-cis-icosa-8,11,14-trienoate [extracellular space] <=> all-cis-icosa-8,11,14-trienoate [cytoplasm]
   Genes: HGNC:10999

501. 2,6 dimethylheptanoyl carnitine transport
   2,6 dimethylheptanoyl carnitine [cytoplasm] <=> 2,6 dimethylheptanoyl carnitine [extracellular space]

502. deoxyribose transport via diffusion
   2-deoxy-D-ribose [extracellular space] <=> 2-deoxy-D-ribose [cytoplasm]

503. deoxyuridine transport via diffusion
   2'-deoxyuridine [extracellular space] <=> 2'-deoxyuridine [cytoplasm]
   Genes: HGNC:11004

504. fatty acid transport via diffusion
   icosatetraenoic acid [extracellular space] <=> icosatetraenoic acid [cytoplasm]

505. fatty acid transport via diffusion
   elaidate [extracellular space] <=> elaidate [cytoplasm]
   Genes: HGNC:10996

506. ethanol reversible transport
   ethanol [extracellular space] <=> ethanol [cytoplasm]

507. iron (II) transport
   iron(2+) [extracellular space] => iron(2+) [cytoplasm]

508. D-fructose transport in via uniport
   D-fructose [extracellular space] <=> D-fructose [cytoplasm]
   Genes: HGNC:11006 or HGNC:11010 or HGNC:13445 or HGNC:13812 or HGNC:14239

509. blood group intracellular transport
   Lea glycolipid [extracellular space] <=> Lea glycolipid [cytoplasm]

510. blood group intracellular transport
   alpha-Neu5Ac-(2->3)-beta-D-Gal (1->4)-[alpha-L-Fuc-(1->3)]-beta-D-GlcNAc-(1->3)-beta-D-Gal-(1->4)-beta-D-Glc-(1<->1')-Cer [extracellular space] <=> alpha-Neu5Ac-(2->3)-beta-D-Gal (1->4)-[alpha-L-Fuc-(1->3)]-beta-D-GlcNAc-(1->3)-beta-D-Gal-(1->4)-beta-D-Glc-(1<->1')-Cer [cytoplasm]

511. blood group intracellular transport
   Lacto-N-fucopentaosyl III ceramide [extracellular space] <=> Lacto-N-fucopentaosyl III ceramide [cytoplasm]

512. galactose transport (uniport)
   D-galactose [extracellular space] <=> D-galactose [cytoplasm]
   Genes: HGNC:11005 or HGNC:11006 or HGNC:11007 or HGNC:13444 or HGNC:13812

513. glucosamine transport (uniport)
   D-glucosamine [extracellular space] <=> D-glucosamine [cytoplasm]
   Genes: HGNC:11005 or HGNC:11006 or HGNC:11009

514. glucose transport via membrane vesicle
   D-glucopyranose [endoplasmic reticulum] => D-glucopyranose [extracellular space]

515. L-glycerate export
   glycerate [cytoplasm] => glycerate [extracellular space]

516. guanosine facilated transport in cytosol
   guanosine [extracellular space] <=> guanosine [cytoplasm]
   Genes: HGNC:11003 or HGNC:11004

517. gt1a hs transport
   alpha-Neu5Ac-(2->8)-alpha-Neu5Ac-(2->3)-beta-Gal-(1->3)-beta-GalNAc-(1->4)-[alpha-Neu5Ac-(2->3)]-beta-Gal-(1->4)-beta-Glc-(1<->1')-Cer [cytoplasm] <=> alpha-Neu5Ac-(2->8)-alpha-Neu5Ac-(2->3)-beta-Gal-(1->3)-beta-GalNAc-(1->4)-[alpha-Neu5Ac-(2->3)]-beta-Gal-(1->4)-beta-Glc-(1<->1')-Cer [extracellular space]

518. Guanine transport
   guanine [extracellular space] <=> guanine [cytoplasm]
   Genes: HGNC:11004

519. hydrogen peroxide transport via diffusion
   hydrogen peroxide [extracellular space] <=> hydrogen peroxide [cytoplasm]

520. H2O transport via diffusion
   water [extracellular space] <=> water [cytoplasm]
   Genes: HGNC:633 or HGNC:634 or HGNC:637 or HGNC:638 or HGNC:642 or HGNC:7103

521. fatty acid transport via diffusion
   cerotate [extracellular space] <=> cerotate [cytoplasm]

522. hydroxyphenylacetate transport via diffusion
   4-hydroxyphenylacetate [cytoplasm] <=> 4-hydroxyphenylacetate [extracellular space]

523. fatty acid transport via diffusion
   margarate [extracellular space] <=> margarate [cytoplasm]

524. Hypoxanthine transport
   hypoxanthine [extracellular space] <=> hypoxanthine [cytoplasm]
   Genes: HGNC:11004

525. Inosine transport (diffusion)
   inosine [extracellular space] <=> inosine [cytoplasm]
   Genes: HGNC:11003 or HGNC:11004

526. keratan sulfate II (core2) transport, golgi to extracellular
   keratan sulfate II (core 2-linked) [Golgi apparatus] => keratan sulfate II (core 2-linked) [extracellular space]

527. keratan sulfate II (core4) transport, golgi to extracellular
   keratan sulfate II (core 4-linked) [Golgi apparatus] => keratan sulfate II (core 4-linked) [extracellular space]

528. keratan sulfate I transport, golgi to extracellular
   keratan sulfate I [Golgi apparatus] => keratan sulfate I [extracellular space]

529. Linoleic acid (n-C18:2) transport in via diffusion
   linoleate [extracellular space] <=> linoleate [cytoplasm]
   Genes: HGNC:10999

530. fatty acid transport via diffusion
   alpha-linolenate [extracellular space] <=> alpha-linolenate [cytoplasm]
   Genes: HGNC:10999

531. fatty acid transport via diffusion
   gamma-linolenate [extracellular space] <=> gamma-linolenate [cytoplasm]
   Genes: HGNC:10999

532. lysophosphatidylcholine transport
   1-lysophosphatidylcholine [extracellular space] <=> 1-lysophosphatidylcholine [cytoplasm]

533. monoacylglycerol 2 transport
   monoglyceride [extracellular space] <=> monoglyceride [cytoplasm]

534. metanephrine secretion via secretory vesicle (ATP driven)
   ATP(4-) [cytoplasm] + water [cytoplasm] + L-Metanephrine [cytoplasm] => ADP(3-) [cytoplasm] + proton [cytoplasm] + L-Metanephrine [extracellular space] + hydrogenphosphate [cytoplasm]

535. n2m2nmasn transport, Golgi to extracellular
   N-Acetyl-beta-D-glucosaminyl-1,2-alpha-D-mannosyl-1,3-(N-acetyl-beta-D-glucosaminyl-1,2-alpha-D-mannosyl-1,6)-(N-acetyl-beta-D-glucosaminyl-1,4)-beta-D-mannosyl-1,4-N-acetyl-beta-D-glucosaminyl-R [Golgi apparatus] => N-Acetyl-beta-D-glucosaminyl-1,2-alpha-D-mannosyl-1,3-(N-acetyl-beta-D-glucosaminyl-1,2-alpha-D-mannosyl-1,6)-(N-acetyl-beta-D-glucosaminyl-1,4)-beta-D-mannosyl-1,4-N-acetyl-beta-D-glucosaminyl-R [extracellular space]

536. superoxide anion transport via diffusion (extracellular)
   superoxide [cytoplasm] <=> superoxide [extracellular space]

537. o2 transport (diffusion)
   dioxygen [extracellular space] <=> dioxygen [cytoplasm]

538. Octanoate transport via diffusion
   octanoate [extracellular space] <=> octanoate [cytoplasm]

539. phosphatidylethanolamine flippase
   ATP(4-) [cytoplasm] + water [cytoplasm] + phosphatidylethanolamine [extracellular space] => ADP(3-) [cytoplasm] + proton [cytoplasm] + phosphatidylethanolamine [cytoplasm] + hydrogenphosphate [cytoplasm]
   Genes: HGNC:13531 or HGNC:13542 or HGNC:45

540. phosphatidylethanolamine transport
   phosphatidylethanolamine [extracellular space] <=> phosphatidylethanolamine [cytoplasm]

541. phosphatidylglycerol transport
   phosphatidylglycerol(1-) [extracellular space] <=> phosphatidylglycerol(1-) [cytoplasm]

542. PHEACGLN extracellular transport via diffusion
   N(2)-phenylacetyl-L-glutaminate [cytoplasm] <=> N(2)-phenylacetyl-L-glutaminate [extracellular space]

543. fatty acid transport via diffusion
   phytanate [extracellular space] <=> phytanate [cytoplasm]

544. phosphatidylserine flippase
   ATP(4-) [cytoplasm] + water [cytoplasm] + phosphatidyl-L-serine(1-) [extracellular space] => ADP(3-) [cytoplasm] + proton [cytoplasm] + hydrogenphosphate [cytoplasm] + phosphatidyl-L-serine(1-) [cytoplasm]
   Genes: HGNC:13531 or HGNC:13542

545. phosphatidylserine transport
   phosphatidyl-L-serine(1-) [extracellular space] <=> phosphatidyl-L-serine(1-) [cytoplasm]

546. fatty acid transport via diffusion
   pentadecanoic acid [extracellular space] <=> pentadecanoic acid [cytoplasm]

547. pyridoxamine transport via diffusion
   pyridoxaminium(1+) [extracellular space] <=> pyridoxaminium(1+) [cytoplasm]

548. pyridoxine transport via diffusion
   pyridoxine [extracellular space] <=> pyridoxine [cytoplasm]

549. Pyridoxal transport
   pyridoxal [extracellular space] <=> pyridoxal [cytoplasm]

550. ribose transport via diffusion
   D-ribose [extracellular space] <=> D-ribose [cytoplasm]

551. ribose transport in via proton symporter
   proton [extracellular space] + D-ribose [extracellular space] => proton [cytoplasm] + D-ribose [cytoplasm]

552. s2l2fn2m2masn transport, Golgi to extracellular
   PA6 [Golgi apparatus] => PA6 [extracellular space]

553. sph1p transport
   sphinganine 1-phosphate(1-) [cytoplasm] <=> sphinganine 1-phosphate(1-) [extracellular space]

554. sphingosine-1-phosphate transport
   sphingosine 1-phosphate(1-) [cytoplasm] <=> sphingosine 1-phosphate(1-) [extracellular space]

555. fatty acid transport via diffusion
   all-cis-octadeca-6,9,12,15-tetraenoic acid [extracellular space] <=> all-cis-octadeca-6,9,12,15-tetraenoic acid [cytoplasm]

556. Thiocyanate transport via diffusion (cytosol to extracellular)
   thiocyanate [cytoplasm] => thiocyanate [extracellular space]

557. fatty acid transport via diffusion
   (6Z,9Z,12Z,15Z,18Z,21Z)-tetracosahexaenoate [extracellular space] <=> (6Z,9Z,12Z,15Z,18Z,21Z)-tetracosahexaenoate [cytoplasm]

558. fatty acid transport via diffusion
   (6Z,9Z,12Z,15Z,18Z)-tetracosapentaenoate [extracellular space] <=> (6Z,9Z,12Z,15Z,18Z)-tetracosapentaenoate [cytoplasm]

559. tetrahydrofolate transport via anion exchange
   water [cytoplasm] + (6S)-5,6,7,8-tetrahydrofolate(2-) [extracellular space] <=> water [extracellular space] + (6S)-5,6,7,8-tetrahydrofolate(2-) [cytoplasm]
   Genes: HGNC:10937

560. Thiamine transport in via proton  antiport
   proton [cytoplasm] + thiamine(1+) [extracellular space] <=> proton [extracellular space] + thiamine(1+) [cytoplasm]
   Genes: HGNC:10938 or HGNC:16266

561. thymd transport
   thymidine [extracellular space] => thymidine [cytoplasm]
   Genes: HGNC:11003 or HGNC:11004

562. thymidine transport in via proton symport reversible
   proton [extracellular space] + thymidine [extracellular space] <=> proton [cytoplasm] + thymidine [cytoplasm]
   Genes: HGNC:16484

563. thymine reversible transport via facilated diffusion
   thymine [extracellular space] <=> thymine [cytoplasm]
   Genes: HGNC:11004

564. fatty acid transport via diffusion
   all-cis-5,8,11,14,17-icosapentaenoate [extracellular space] <=> all-cis-5,8,11,14,17-icosapentaenoate [cytoplasm]

565. glucuronidated compound transport
   ATP(4-) [cytoplasm] + water [cytoplasm] + testosterone 17-glucosiduronic acid [cytoplasm] => ADP(3-) [cytoplasm] + proton [cytoplasm] + hydrogenphosphate [cytoplasm] + testosterone 17-glucosiduronic acid [extracellular space]
   Genes: HGNC:51

566. Testosterone transport
   testosterone [extracellular space] <=> testosterone [cytoplasm]

567. tetradecanoate (transport)
   myristate [extracellular space] <=> myristate [cytoplasm]
   Genes: HGNC:10996

568. uracil transport via facilated diffusion
   uracil [extracellular space] <=> uracil [cytoplasm]
   Genes: HGNC:11004

569. Urea transport via facilitate diffusion
   Urea [extracellular space] <=> Urea [cytoplasm]
   Genes: HGNC:10918 or HGNC:10919 or HGNC:11036 or HGNC:11040

570. urea, water cotransport
   water [extracellular space] + Urea [extracellular space] <=> water [cytoplasm] + Urea [cytoplasm]
   Genes: HGNC:11036

571. uridine facilated transport in cytosol
   uridine [extracellular space] <=> uridine [cytoplasm]
   Genes: HGNC:11003 or HGNC:11004

572. fatty acid transport via diffusion
   trans-vaccenate [extracellular space] <=> trans-vaccenate [cytoplasm]

573. Vitamin D3 release
   calciol [cytoplasm] => calciol [extracellular space]

574. xenobiotic transport
   16-hydroxypalmitate [extracellular space] <=> 16-hydroxypalmitate [cytoplasm]

575. 27 trihydroxy cholesterol transport
   7alpha,26-dihydroxycholesterol [cytoplasm] <=> 7alpha,26-dihydroxycholesterol [extracellular space]

576. Xylitol transport via passive diffusion
   xylitol [extracellular space] <=> xylitol [cytoplasm]

577. Diffusion
   pyridoxal 5'-phosphate(2-) [extracellular space] <=> pyridoxal 5'-phosphate(2-) [cytoplasm]

578. Facilitated diffusion
   UTP(4-) [cytoplasm] <=> UTP(4-) [extracellular space]

579. ATP-binding Cassette (ABC) TCDB:3.A.1.204.5
   ATP(4-) [endoplasmic reticulum] + cholesterol [endoplasmic reticulum] + water [endoplasmic reticulum] => ADP(3-) [endoplasmic reticulum] + cholesterol [extracellular space] + proton [endoplasmic reticulum] + hydrogenphosphate [endoplasmic reticulum]
   Genes: HGNC:13886 and HGNC:13887

580. ATP Exporter (ATP-E) TCDB:9.A.6.1.1
   ATP(4-) [cytoplasm] <=> ATP(4-) [extracellular space]

581. Free diffusion
   formaldehyde [extracellular space] <=> formaldehyde [cytoplasm]

582. ATP-binding Cassette (ABC) TCDB:3.A.1.208.15
   ATP(4-) [cytoplasm] + glutathionate(1-) [cytoplasm] + water [cytoplasm] => ADP(3-) [cytoplasm] + glutathionate(1-) [extracellular space] + proton [cytoplasm] + hydrogenphosphate [cytoplasm]
   Genes: HGNC:56

583. Proposed Fatty Acid Transporter (FAT) TCDB:4.C.1.1.5
   dodecanoate [extracellular space] => dodecanoate [cytoplasm]

584. uptake of linoleic acid by the enterocytes
   ATP(4-) [cytoplasm] + coenzyme A(4-) [cytoplasm] + linoleate [extracellular space] => AMP(2-) [cytoplasm] + linoleoyl-CoA [cytoplasm] + diphosphate(3-) [cytoplasm]

585. Transport of Nicotinate
   proton [extracellular space] + nicotinic acid [extracellular space] => proton [cytoplasm] + nicotinic acid [cytoplasm]
   Genes: HGNC:8494

586. Transport of q10
   coenzyme Q10 [extracellular space] <=> coenzyme Q10 [cytoplasm]

587. uptake of food iron by DMT1 transporter
   iron(2+) [extracellular space] + proton [extracellular space] => iron(2+) [cytoplasm] + proton [cytoplasm]
   Genes: HGNC:10908

588. transport of ubiquinol into lymph
   ubiquinol-10 [cytoplasm] <=> ubiquinol-10 [extracellular space]

589. Exit of sulfocysteine into extra-cellular space
   S-sulfo-L-cysteine [cytoplasm] <=> S-sulfo-L-cysteine [extracellular space]

590. Transport of 4-methyl-2-oxopentanoate
   4-methyl-2-oxopentanoate [extracellular space] <=> 4-methyl-2-oxopentanoate [cytoplasm]

591. Transport of 5-S-methyl-5-thioadenosine
   5'-S-methyl-5'-thioadenosine [extracellular space] <=> 5'-S-methyl-5'-thioadenosine [cytoplasm]

592. Transport of S-adenosyl-L-homocysteine
   S-adenosyl-L-homocysteine [extracellular space] <=> S-adenosyl-L-homocysteine [cytoplasm]

593. arachidonate (n-C18:1) transport by FATP
   arachidonate [extracellular space] + ATP(4-) [cytoplasm] + coenzyme A(4-) [cytoplasm] => AMP(2-) [cytoplasm] + arachidonoyl-CoA(4-) [cytoplasm] + diphosphate(3-) [cytoplasm]
   Genes: HGNC:10995 or HGNC:10998

594. 17beta-estradiol 3-glucosiduronic acid transport by ABCA8
   ATP(4-) [cytoplasm] + 17beta-estradiol 3-glucosiduronic acid [extracellular space] + water [cytoplasm] => ADP(3-) [cytoplasm] + 17beta-estradiol 3-glucosiduronic acid [cytoplasm] + proton [cytoplasm] + hydrogenphosphate [cytoplasm]
   Genes: HGNC:38

595. estrone-sulphate transport by ABCA8
   ATP(4-) [cytoplasm] + estrone 3-sulfate(1-) [extracellular space] + water [cytoplasm] => ADP(3-) [cytoplasm] + estrone 3-sulfate(1-) [cytoplasm] + proton [cytoplasm] + hydrogenphosphate [cytoplasm]
   Genes: HGNC:38

596. water and glycerol transport by AQP
   glycerol [extracellular space] + water [extracellular space] <=> glycerol [cytoplasm] + water [cytoplasm]
   Genes: HGNC:16029 or HGNC:636 or HGNC:640 or HGNC:643

597. leukotriene transport by ABCA8
   ATP(4-) [cytoplasm] + water [cytoplasm] + leukotriene C4(2-) [extracellular space] => ADP(3-) [cytoplasm] + proton [cytoplasm] + leukotriene C4(2-) [cytoplasm] + hydrogenphosphate [cytoplasm]
   Genes: HGNC:38

598. bile acid transport by ABCA8
   ATP(4-) [cytoplasm] + water [cytoplasm] + taurocholate [extracellular space] => ADP(3-) [cytoplasm] + proton [cytoplasm] + hydrogenphosphate [cytoplasm] + taurocholate [cytoplasm]
   Genes: HGNC:38

599. folate transport via anion exchange
   folic acid [extracellular space] + water [cytoplasm] <=> folic acid [cytoplasm] + water [extracellular space]
   Genes: HGNC:10937

600. folate transport by ABCA11
   ATP(4-) [cytoplasm] + folic acid [cytoplasm] + water [cytoplasm] => ADP(3-) [cytoplasm] + folic acid [extracellular space] + proton [cytoplasm] + hydrogenphosphate [cytoplasm]
   Genes: HGNC:14639 or HGNC:45 or HGNC:51 or HGNC:53 or HGNC:55 or HGNC:56 or HGNC:74

601. fatty acid transport via diffusion
   (15Z)-tetracosenoate [extracellular space] <=> (15Z)-tetracosenoate [cytoplasm]

602. Amino acid transporter ATB0+ Facilitated diffusion
   beta-alanine [cytoplasm] <=> beta-alanine [extracellular space]

603. transport of beta alanine into the intestinal cells by beta transport system
   beta-alanine [extracellular space] + chloride [extracellular space] + 2 sodium(1+) [extracellular space] => beta-alanine [cytoplasm] + chloride [cytoplasm] + 2 sodium(1+) [cytoplasm]
   Genes: HGNC:11052

604. transport of taurine into the intestinal cells by beta transport system
   chloride [extracellular space] + 2 sodium(1+) [extracellular space] + taurine [extracellular space] => chloride [cytoplasm] + 2 sodium(1+) [cytoplasm] + taurine [cytoplasm]
   Genes: HGNC:11052

Subsystem: Transport, extracellular